Lreu_ca_gp_standardlized (Lactobacillus_reuteri_MM41A_GEM), a genome-scale metabolic model of Limosilactobacillus reuteri: subsystems with one or two reactions
The model file names no subsystems; reactions are grouped by the subsystem or pathway that their identifiers have in BiGG, VMH, KEGG or MetaCyc, so a group may be only a fragment of its pathway.

1. 1,3-propanediol dehydrogenase, EC 1.1.1.202
   3-Hydroxypropanal + H+ + Nicotinamide adenine dinucleotide - reduced <=> 1,3-Propanediol + Nicotinamide adenine dinucleotide  (cytosol)
   Genes: G_MBLCLPDI_00032
Subsystem: Central Metabolism

1. HPA permease
   3 Hydroxyphenylacetic acid [periplasm] + H+ [periplasm] => 3 Hydroxyphenylacetic acid [cytosol] + H+ [cytosol]
   Genes: G_MBLCLPDI_00309
2. HPA monooxygenase, EC 1.14.13.3, 1.14.14.9
   3 Hydroxyphenylacetic acid + H+ + Nicotinamide adenine dinucleotide - reduced + O2 => 3-4-Dihydroxyphenylacetate + H2O + Nicotinamide adenine dinucleotide  (cytosol)
   Genes: G_MBLCLPDI_01138
Subsystem: Aromatic Acid Breakdown

1. 3-oxoadipyl-CoA thiolase, EC 2.3.1.16, 2.3.1.174
   Coenzyme A + 3-Oxoadipyl-CoA => Acetyl-CoA + Succinyl-CoA  (cytosol)
   Genes: G_MBLCLPDI_00057
Subsystem: Benzoate degradation

1. 4-Aminobutyraldehyde:NAD+ oxidoreductase, EC 1.2.1, 1.2.1.3
   4-Aminobutanal + H2O + Nicotinamide adenine dinucleotide phosphate => 4-Aminobutanoate + 2 H+ + Nicotinamide adenine dinucleotide phosphate - reduced  (cytosol)
Subsystem: Urea cycle and metabolism of amino groups

1. 4 aminobenzoate extracellular to cytosol
   4-Aminobenzoate [extracellular space] <=> 4-Aminobenzoate [cytosol]
Subsystem: Transport of unknown mechanism

1. Acetolactate decarboxylase, EC 4.1.1.5
   (S)-2-Acetolactate + H+ => R Acetoin + CO2  (cytosol)
   Genes: G_MBLCLPDI_00139
Subsystem: Carbohydrate Metabolism

1. Acetyl-CoA synthase (propionate), EC 6.2.1.17
   ATP + Coenzyme A + Propionate (n-C3:0) => AMP + Propanoyl-CoA + Diphosphate  (cytosol)
Subsystem: Propanoate metabolism

1. Acetoin dehydrogenase
   R Acetoin + Coenzyme A + Nicotinamide adenine dinucleotide => Acetaldehyde + Acetyl-CoA + H+ + Nicotinamide adenine dinucleotide - reduced  (cytosol)
   Genes: G_MBLCLPDI_00191
Subsystem: Alternate Carbon, Butanediol Metabolism

1. Acylphosphatase (2), EC 3.6.1.7
   Acetyl phosphate + H2O => Acetate + H+ + Phosphate  (cytosol)
   Genes: G_MBLCLPDI_01357
Subsystem: Pyruvate Met

1. Adenylate kinase (d form)
   DAMP + DATP <=> 2 DADP  (cytosol)
   Genes: G_MBLCLPDI_01614
Subsystem: Nucleotides

1. Phosphoribosylaminoimidazole carboxylase  ATP dependent
   5-amino-1-(5-phospho-D-ribosyl)imidazole + ATP + CO2 + H2O => 5-amino-1-(5-phospho-D-ribosyl)imidazole-4-carboxylate + ADP + 2 H+ + Phosphate  (cytosol)
   Genes: G_MBLCLPDI_00140 and G_MBLCLPDI_00141
Subsystem: Purine metabolism (De novo)

1. Alcohol dehydrogenase Propanal, EC 1.1.1.1, 1.1.1.2, 1.1.1.202
   H+ + Nicotinamide adenine dinucleotide - reduced + Propanal <=> Nicotinamide adenine dinucleotide + 1-Propanol  (cytosol)
   Genes: G_MBLCLPDI_01890
2. Methylmalonate-semialdehyde dehydrogenase (propanol), EC 1.2.1.87
   Coenzyme A + Nicotinamide adenine dinucleotide + Propanal <=> H+ + Nicotinamide adenine dinucleotide - reduced + Propanoyl-CoA  (cytosol)
   Genes: G_MBLCLPDI_01891
Subsystem: 1 2 Propanediol Catabolism

1. Aldehyde dehydrogenase  formaldehyde  NAD, EC 1.2.1.46
   Formaldehyde + H2O + Nicotinamide adenine dinucleotide => Formate + 2 H+ + Nicotinamide adenine dinucleotide - reduced  (cytosol)
   Genes: G_MBLCLPDI_01747
Subsystem: Redox Metabolism

1. Adenosine 5'-phosphosulfate reductase;, EC 1.8.4.10
   Adenosine 5'-phosphosulfate + Reduced thioredoxin => AMP + 2 H+ + Sulfite + Oxidized thioredoxin  (cytosol)
Subsystem: Sulfur metabolism

1. L-arginine transport via ABC system, EC 3.6.3.21
   L-Arginine [extracellular space] + ATP [cytosol] + H2O [cytosol] => ADP [cytosol] + L-Arginine [cytosol] + H+ [cytosol] + Phosphate [cytosol]
   Genes: G_MBLCLPDI_00105 or G_MBLCLPDI_02018
2. L-lysine transport via ABC system, EC 3.6.3.21
   ATP [cytosol] + H2O [cytosol] + L-Lysine [extracellular space] => ADP [cytosol] + H+ [cytosol] + L-Lysine [cytosol] + Phosphate [cytosol]
   Genes: G_MBLCLPDI_01657 or G_MBLCLPDI_02018
Subsystem: ATP-driven transport

1. Arginine/ornithine antiporter
   L-Arginine [extracellular space] + Ornithine [cytosol] <=> L-Arginine [cytosol] + Ornithine [extracellular space]
   Genes: G_MBLCLPDI_00496
Subsystem: ARG transport

1. CDP-Diacylglycerol pyrophostatase (Saureus)
   0.02 CDPdiacylglycerol (Saureus) + H2O => CMP + 2 H+ + 0.02 Phosphatidate (Saureus)  (cytosol)
2. CDP-Diacylglycerol synthetase (Saureus)
   CTP + H+ + 0.02 Phosphatidate (Saureus) <=> 0.02 CDPdiacylglycerol (Saureus) + Diphosphate  (cytosol)
   Genes: G_MBLCLPDI_00776
Subsystem: Lipid & Cell Wall Metabolism

1. Celluase
   Cellulose (n=6 repeating units) + 2 H2O => 3 Cellobiose  (cytosol)
Subsystem: Cellulose Metabolism

1. Chorismate transport inout via proton symport
   Chorismate [extracellular space] + H+ [extracellular space] <=> Chorismate [cytosol] + H+ [cytosol]
2. D sorbitol transport in via proton symport
   H+ [extracellular space] + D-Sorbitol [extracellular space] => H+ [cytosol] + D-Sorbitol [cytosol]
Subsystem: Secondary transporters

1. Dihydroneopterin aldolase
   Dihydroneopterin => 2 Amino 4 hydroxy 6 hydroxymethyl 7 8 dihydropteridine + Glycolaldehyde  (cytosol)
   Genes: G_MBLCLPDI_01415 or G_MBLCLPDI_01416
2. Dihydropteroate synthase
   2 Amino 4 hydroxy 6 hydroxymethyl 7 8 dihydropteridine + 4-Aminobenzoate => Dihydropteroate + H2O  (cytosol)
   Genes: G_MBLCLPDI_01411
Subsystem: Folate biosynthesis

1. 1,2-Dihydroxy-1,2-dihydrophenylacetyl-CoA Hydratase/Isomerase/Ketothiolase complex
   1,2-Dihydroxy-1,2-dihydrophenylacetyl-CoA + Coenzyme A + 2 H2O => (3S)-3-Hydroxyadipyl-CoA + Acetyl-CoA + H2 + H+  (cytosol)
Subsystem: Phenylacetyl-CoA pathway

1. GTP cyclohydrolase II
   GTP + 3 H2O => 2 5 Diamino 6 hydroxy 4 5 phosphoribosylamino pyrimidine + Formate + 2 H+ + Diphosphate  (cytosol)
   Genes: G_MBLCLPDI_00966
2. Diaminohydroxyphosphoribosylaminopyrimidine deaminase
   2 5 Diamino 6 hydroxy 4 5 phosphoribosylamino pyrimidine + H2O + H+ => 5-Amino-6-(5'-phosphoribosylamino)uracil + Ammonium  (cytosol)
   Genes: G_MBLCLPDI_00964
Subsystem: Riboflavin metabolism

1. Dihydrouracil dehydrogenase (NADP), EC 1.3.1.2
   5,6-dihydrouracil + Nicotinamide adenine dinucleotide phosphate <=> H+ + Nicotinamide adenine dinucleotide phosphate - reduced + Uracil  (cytosol)
Subsystem: Pyrimidine catabolism

1. Fatty acid  CoA ligase  tetradecanoate
   ATP + Coenzyme A + Tetradecanoate (n-C14:0) => AMP + Diphosphate + Tetradecanoyl-CoA (n-C14:0CoA)  (cytosol)
2. Fatty acid  CoA ligase  octadecanoate, EC 6.2.1.3
   ATP + Coenzyme A + Octadecanoate (n-C18:0) => AMP + Diphosphate + Stearyl CoA n C180CoA  (cytosol)
Subsystem: Fatty Acid Degradation

1. Fatty acid  CoA ligase  hexadecanoate, EC 6.2.1.3
   ATP + Coenzyme A + Hexadecanoate (n-C16:0) => AMP + Palmitoyl-CoA (n-C16:0CoA) + Diphosphate  (cytosol)
2. Fatty acid  CoA ligase  hexadecenoate
   ATP + Coenzyme A + Hexadecenoate (n-C16:1) => AMP + Hexadecenoyl-CoA (n-C16:1CoA) + Diphosphate  (cytosol)
Subsystem: Fatty acid activation

1. FAO10
   ATP + 9 Coenzyme A + 7 Flavin adenine dinucleotide oxidized + 8 H2O + 8 Nicotinamide adenine dinucleotide + Octadecenoate (n-C18:1) => 9 Acetyl-CoA + AMP + 7 Flavin adenine dinucleotide reduced + 8 H+ + 8 Nicotinamide adenine dinucleotide - reduced + Diphosphate  (cytosol)
2. FAO11
   ATP + 8 Coenzyme A + 6 Flavin adenine dinucleotide oxidized + 7 H2O + Hexadecenoate (n-C16:1) + 7 Nicotinamide adenine dinucleotide => 8 Acetyl-CoA + AMP + 6 Flavin adenine dinucleotide reduced + 7 H+ + 7 Nicotinamide adenine dinucleotide - reduced + Diphosphate  (cytosol)
Subsystem: Fatty Acid Metabolism

1. D Fructose 1 phosphate D glyceraldehyde 3 phosphate lyase, EC 4.1.2.13
   D-Fructose 1-phosphate <=> Dihydroxyacetone phosphate + D-Glyceraldehyde  (cytosol)
   Genes: G_MBLCLPDI_00256
2. D sorbitol dehydrogenase  D fructose producing, EC 1.1.1.14, 1.1.1.15
   Nicotinamide adenine dinucleotide + D-Sorbitol => D-Fructose + H+ + Nicotinamide adenine dinucleotide - reduced  (cytosol)
   Genes: G_MBLCLPDI_02022
Subsystem: Fructose and mannose metabolism

1. FmnRD dependent monooxygenase  methanesulfonate
   Flavin mononucleotide reduced + Methanesulfonate + O2 => Formaldehyde + FMN + H2O + H+ + Sulfite  (cytosol)
2. Trimetaphosphate hydrolase
   H2O + Tmp => H+ + Inorganic triphosphate  (cytosol)
Subsystem: Phosphate and sulfur

1. Flavodoxin reductase (NADPH)
   2 Flavodoxin semi oxidized + Nicotinamide adenine dinucleotide phosphate - reduced => 2 Flavodoxin reduced + H+ + Nicotinamide adenine dinucleotide phosphate  (cytosol)
Subsystem: Iron uptake and metabolism

1. Ferredoxin---NADP+ reductase, EC 1.18.1.2
   2 Reduced ferredoxin + H+ + Nicotinamide adenine dinucleotide phosphate <=> 2 Oxidized ferredoxin + Nicotinamide adenine dinucleotide phosphate - reduced  (cytosol)
   Genes: G_MBLCLPDI_01883
Subsystem: Photosynthesis

1. Glycerol-3-phosphate cytidylyltransferase, EC 2.7.7.39
   CTP + Glycerol 3-phosphate + H+ => CDPglycerol + Diphosphate  (cytosol)
Subsystem: Teichoic acid biosynthesis

1. Galactose 1 phosphate uridylyltransferase, EC 2.7.7.10, 2.7.7.64
   Alpha-D-Galactose 1-phosphate + H+ + UTP <=> Diphosphate + UDPgalactose  (cytosol)
   Genes: G_MBLCLPDI_01932
2. Raffinose galactohydrolase, EC 3.2.1, 3.2.1.22
   H2O + Raffinose => D-Galactose + Sucrose  (cytosol)
   Genes: G_MBLCLPDI_00997
Subsystem: Galactose metabolism

1. Glycine-cleavage complex, EC 1.4.4.2
   Glycine + H+ + Lipoylprotein => S Aminomethyldihydrolipoylprotein + CO2  (cytosol)
   Genes: G_MBLCLPDI_00191 or (G_MBLCLPDI_00191 and G_MBLCLPDI_00524)
2. 2-Oxobutanoate dehydrogenase, cytosolic
   2-Oxobutanoate + Coenzyme A + Nicotinamide adenine dinucleotide => CO2 + Nicotinamide adenine dinucleotide - reduced + Propanoyl-CoA  (cytosol)
   Genes: G_MBLCLPDI_00191
Subsystem: Glycine, serine and threonine metabolism

1. Glycine cleavage complex, EC 2.1.2.10
   S Aminomethyldihydrolipoylprotein + 5,6,7,8-Tetrahydrofolate => Dihydrolipolprotein + 5,10-Methylenetetrahydrofolate + Ammonium  (cytosol)
Subsystem: One carbon pool by folate

1. Glutamine synthetase, EC 6.3.1.2
   ATP + L-Glutamate + Ammonium => ADP + L-Glutamine + H+ + Phosphate  (cytosol)
   Genes: G_MBLCLPDI_01337
2. Glutaminase, EC 1.4.1.13, 1.4.7.1, 3.5.1.2
   L-Glutamine + H2O => L-Glutamate + Ammonium  (cytosol)
   Genes: G_MBLCLPDI_01389
Subsystem: Glutamate metabolism

1. Glycerate kinase, EC 2.7.1.31
   ATP + (R)-Glycerate => 3-Phospho-D-glycerate + ADP + H+  (cytosol)
   Genes: G_MBLCLPDI_00704
Subsystem: Glyoxylate Metabolism

1. Hydroxymethylglutaryl CoA synthase (ir), EC 2.3.3.10
   Acetoacetyl-CoA + Acetyl-CoA + H2O => Coenzyme A + H+ + Hydroxymethylglutaryl CoA C27H39N7O20P3S  (cytosol)
   Genes: G_MBLCLPDI_00761
Subsystem: Cholesterol metabolism

1. B-ketoacyl synthetase (palmitate, n-C16:0), EC 2.3.1.41, 2.3.1.85
   Acetyl-CoA + 20 H+ + 7 Malonyl-CoA + 14 Nicotinamide adenine dinucleotide phosphate - reduced => 7 CO2 + 8 Coenzyme A + 6 H2O + Hexadecanoate (n-C16:0) + 14 Nicotinamide adenine dinucleotide phosphate  (cytosol)
   Genes: (G_MBLCLPDI_01077 and G_MBLCLPDI_01083 and G_MBLCLPDI_01084) or (G_MBLCLPDI_01081 and G_MBLCLPDI_01083 and G_MBLCLPDI_01084)
Subsystem: Fatty acid elongation

1. 2C-methyl-D-erythritol 2,4 cyclodiphosphate dehydratase
   2-C-methyl-D-erythritol 2,4-cyclodiphosphate + H+ => 1-hydroxy-2-methyl-2-(E)-butenyl 4-diphosphate + H2O  (cytosol)
Subsystem: Polyprenyl Metabolism

1. Myo Inositol 1 phosphate synthase, EC 5.5.1.4
   D-Glucose 6-phosphate => 1D-myo-Inositol 1-phosphate  (cytosol)
Subsystem: Inositol phosphate metabolism

1. Methylmalonate-semialdehyde dehydrogenase (malonic semialdehyde), EC 1.2.1, 1.2.1.18, 1.2.1.27
   Coenzyme A + Malonate semialdehyde + Nicotinamide adenine dinucleotide => Acetyl-CoA + CO2 + Nicotinamide adenine dinucleotide - reduced  (cytosol)
Subsystem: Inositol Metabolism

1. Mannitol dehydrogenase (fructose), EC 1.1.1.11, 1.1.1.67
   D-Mannitol + Nicotinamide adenine dinucleotide => D-Fructose + H+ + Nicotinamide adenine dinucleotide - reduced  (cytosol)
   Genes: G_MBLCLPDI_02022
2. Mannitol dehydrogenase, EC 1.1.1.255
   D-Mannitol + Nicotinamide adenine dinucleotide <=> H+ + D-Mannose + Nicotinamide adenine dinucleotide - reduced  (cytosol)
   Genes: G_MBLCLPDI_02022
Subsystem: Mannitol Metabolism

1. 5,10-methylenetetrahydrofolate reductase (Ferredoxin) Electron bifurcating
   Ferredoxin (oxidized form 4:2) + H+ + 5,10-Methylenetetrahydrofolate + 2 Nicotinamide adenine dinucleotide - reduced <=> 5-Methyltetrahydrofolate + Ferredoxin (reduced form 4:2) + 2 Nicotinamide adenine dinucleotide  (cytosol)
Subsystem: Wood Ljungadhl Pathway

1. NADH dehydrogenase (ubiquinone-8 & 3.5 protons), EC 1.6.5.3
   4.5 H+ [cytosol] + Nicotinamide adenine dinucleotide - reduced [cytosol] + Ubiquinone-8 [cytosol] => 3.5 H+ [extracellular space] + Nicotinamide adenine dinucleotide [cytosol] + Ubiquinol-8 [cytosol]
   Genes: G_MBLCLPDI_00559 and G_MBLCLPDI_01420
Subsystem: Oxidoreduction of electron transfer metabolites

1. NAPRTase, EC 2.4.2.11
   H+ + Nicotinate + 5-Phospho-alpha-D-ribose 1-diphosphate => Nicotinate D-ribonucleotide + Diphosphate  (cytosol)
   Genes: G_MBLCLPDI_00168 or G_MBLCLPDI_00310
Subsystem: Nicotinate and nicotinamide metabolism

1. Nicotinamide ribonucleotide phosphohydrolase, EC 3.1.3.-, 3.1.3.5
   H2O + NMN => Phosphate + N Ribosylnicotinamide C11H15N2O5  (cytosol)
2. Purine nucleoside phosphorylase, EC 2.4.2, 2.4.2.1
   Phosphate + N Ribosylnicotinamide C11H15N2O5 <=> H+ + Nicotinamide + Alpha-D-Ribose 1-phosphate  (cytosol)
   Genes: G_MBLCLPDI_00120
Subsystem: NAD Metabolism

1. Nucleoside-triphosphatase (ATP), EC 3.6.1.15, 3.6.1.3, 3.6.1.5
   ATP + H2O => ADP + H+ + Phosphate  (cytosol)
   Genes: G_MBLCLPDI_00286 or G_MBLCLPDI_00791 or G_MBLCLPDI_01300
2. ATP maintenance requirement, EC 3.6.1.15, 3.6.1.3, 3.6.1.5
   ATP + H2O => ADP + H+ + Phosphate  (cytosol)
   Genes: unknown gene
Subsystem: Biomass and maintenance functions

1. Ornithine transport via ABC system, EC 3.6.3.21
   ATP [cytosol] + H2O [cytosol] + Ornithine [extracellular space] => ADP [cytosol] + H+ [cytosol] + Ornithine [cytosol] + Phosphate [cytosol]
   Genes: G_MBLCLPDI_02018 or (G_MBLCLPDI_00323 and G_MBLCLPDI_02018)
Subsystem: ORN transport

1. Pyruvate dehydrogenase (lipoamide), EC 1.2.4.1
   H+ + Lipoamide + Pyruvate => S-Acetyldihydrolipoamide + CO2  (cytosol)
   Genes: G_MBLCLPDI_00191
2. Pyruvate dehydrogenase (dihydrolipoamide) reversible, EC 2.3.1.12, 2.3.1.168
   S-Acetyldihydrolipoamide + Coenzyme A <=> Acetyl-CoA + Dihydrolipoamide  (cytosol)
Subsystem: Gluconeogenesis

1. Pyruvate dehydrogenase (dihydrolipoamide dehydrogenase) reversible, EC 1.8.1, 1.8.1.4
   Dihydrolipoamide + Nicotinamide adenine dinucleotide => H+ + Lipoamide + Nicotinamide adenine dinucleotide - reduced  (cytosol)
   Genes: G_MBLCLPDI_00191 or G_MBLCLPDI_00716
Subsystem: TCA cycle

1. Phenylacetyl-CoA oxygenase/reductase
   H2 + O2 + Phenylacetyl-CoA => 1,2-Dihydroxy-1,2-dihydrophenylacetyl-CoA  (cytosol)
   Genes: G_MBLCLPDI_00989 and G_MBLCLPDI_00990
Subsystem: Phenylalanine metabolism

1. Pyridoxal-5-phosphate synthase
   Glyceraldehyde 3-phosphate + L-Glutamine + Alpha-D-Ribose 5-phosphate => L-Glutamate + 3 H2O + H+ + Phosphate + Pyridoxal 5'-phosphate  (cytosol)
Subsystem: Amino Acid Metabolism

1. Phosphoribosylpyrophosphate synthetase, EC 2.7.6.1
   ATP + Alpha-D-Ribose 5-phosphate <=> AMP + H+ + 5-Phospho-alpha-D-ribose 1-diphosphate  (cytosol)
   Genes: G_MBLCLPDI_00239
Subsystem: Histidine metabolism

1. Raffinose hydrolyzing enzyme, EC 3.2.1.26
   H2O + Raffinose => D-Fructose + Melibiose  (cytosol)
   Genes: G_MBLCLPDI_01855
Subsystem: Raffinose Metabolism

1. RBK Dr, EC 2.7.1.16, 2.7.1.47
   ATP + D-Ribulose => ADP + H+ + D-Ribulose 5-phosphate  (cytosol)
Subsystem: Pentose and glucuronate interconversions

1. SHCHCS
   Isochorismate + Succinic semialdehyde => 2-Succinyl-6-hydroxy-2,4-cyclohexadiene-1-carboxylate + Pyruvate  (cytosol)
Subsystem: Cofactor Metabolism

1. DTDP-4-dehydrorhamnose reductase
   DTDP-L-rhamnose + Nicotinamide adenine dinucleotide phosphate <=> DTDP-4-dehydro-6-deoxy-L-mannose + H+ + Nicotinamide adenine dinucleotide phosphate - reduced  (cytosol)
   Genes: G_MBLCLPDI_01180
Subsystem: Lipopolysaccharide biosynthesis

1. Hydrogen peroxide reductase (thioredoxin), EC 1.11.1.15, 1.11.1.16
   Hydrogen peroxide + Reduced thioredoxin => 2 H2O + Oxidized thioredoxin  (cytosol)
   Genes: G_MBLCLPDI_00589 or G_MBLCLPDI_01199 or G_MBLCLPDI_01983 or (G_MBLCLPDI_01199 and G_MBLCLPDI_01387)
Subsystem: Cofactor and Prosthetic Group Metabolism

1. Thiaminase, EC 3.5.99.2
   H2O + Thiamin => 4-Amino-5-hydroxymethyl-2-methylpyrimidine + 4-Methyl-5-(2-hydroxyethyl)-thiazole + H+  (cytosol)
Subsystem: Thiamine metabolism

1. Tryptophan transaminase, EC 2.6.1.27
   2-Oxoglutarate + L-Tryptophan <=> L-Glutamate + Indolepyruvate  (cytosol)
   Genes: G_MBLCLPDI_00338 or G_MBLCLPDI_01534
Subsystem: Tryptophan metabolism

1. UDP-N-acetyl-D-glucosamine 2-epimerase (Hydrolysis), EC 3.2.1.183, 5.1.3.14, 5.1.3.7
   H2O + UDP-N-acetyl-D-glucosamine => N-Acetyl-D-mannosamine + H+ + UDP  (cytosol)
   Genes: G_MBLCLPDI_00341 or G_MBLCLPDI_01539
Subsystem: Aminosugar metabolism